KBase model GCF_001314995.1: Purine metabolism
Organism: Bacteroides ovatus
52 reactions and 36 genes.
The model file names no subsystems; reactions are grouped by the subsystem or pathway that their identifiers have in BiGG, VMH, KEGG or MetaCyc, so a group may be only a fragment of its pathway.

reaction | equation | compartment | EC | gene rule | PMID
rxn00242_c0: guanosine-3',5'-bis(diphosphate) 3'-diphosphohydrolase | H2O + Guanosine 3',5'-bis(diphosphate) → PPi + GDP | cytosol | 3.1.7.2 | Bovatus_RS20945 | -
rxn00097_c0: ATP:AMP phosphotransferase | ATP + AMP + H+ ⇌ 2 ADP | cytosol | 2.7.4.3 | Bovatus_RS22720 | -
rxn00131_c0: AMP phosphoribohydrolase | H2O + AMP ⇌ ribose-5-phosphate + Adenine | cytosol | 3.2.2.4 | Bovatus_RS03705 | -
rxn00139_c0: AMP:diphosphate phospho-D-ribosyltransferase | PRPP + Adenine → PPi + AMP + H+ | cytosol | 2.4.2.7, 2.4.2.8 | Bovatus_RS16340 | -
rxn01138_c0: Adenosine:phosphate alpha-D-ribosyltransferase | Phosphate + Adenosine ⇌ Adenine + Ribose 1-phosphate | cytosol | 2.4.2.1 | Bovatus_RS23240 and Bovatus_RS11935 | -
rxn01859_c0: Deoxyadenosine:orthophosphate ribosyltransferase | Phosphate + Deoxyadenosine ⇌ Adenine + deoxyribose-1-phosphate | cytosol | 2.4.2.1 | Bovatus_RS23240 and Bovatus_RS11935 | -
rxn01446_c0: Deoxyguanosine:orthophosphate ribosyltransferase | Phosphate + Deoxyguanosine ⇌ Guanine + deoxyribose-1-phosphate | cytosol | 2.4.2.1, 2.4.2.4 | Bovatus_RS23240 and Bovatus_RS11935 | -
rxn01548_c0: guanosine:phosphate alpha-D-ribosyltransferase | Phosphate + Guanosine ⇌ Guanine + Ribose 1-phosphate | cytosol | 2.4.2.1, 2.4.2.15 | Bovatus_RS23240 and Bovatus_RS11935 | -
rxn00915_c0: GMP:diphosphate 5-phospho-alpha-D-ribosyltransferase | PRPP + Guanine → PPi + H+ + GMP | cytosol | 2.4.2.22, 2.4.2.7, 2.4.2.8 | hpt | -
rxn00913_c0: Guanosine 5'-monophosphate phosphohydrolase | H2O + GMP → Phosphate + Guanosine | cytosol | 3.1.3.5 | Bovatus_RS01655 and Bovatus_RS12835 and Bovatus_RS12840 | -
rxn00239_c0: ATP:GMP phosphotransferase | ATP + H+ + GMP ⇌ ADP + GDP | cytosol | 2.7.4.8 | gmk | -
rxn01358_c0: inosine:phosphate alpha-D-ribosyltransferase | Phosphate + Inosine ⇌ HYXN + Ribose 1-phosphate | cytosol | 2.4.2.1, 2.4.2.15 | Bovatus_RS23240 and Bovatus_RS11935 | -
rxn00836_c0: IMP:diphosphate phospho-D-ribosyltransferase | PRPP + HYXN → PPi + H+ + IMP | cytosol | 2.4.2.8 | hpt | -
rxn00838_c0: IMP:L-aspartate ligase (GDP-forming) | GTP + L-Aspartate + IMP → Phosphate + GDP + 2 H+ + Adenylosuccinate | cytosol | 6.3.4.4 | Bovatus_RS09275 | -
rxn00800_c0: N6-(1,2-dicarboxyethyl)AMP AMP-lyase (fumarate-forming) | Adenylosuccinate ⇌ AMP + Fumarate | cytosol | 4.3.2.2 | purB | -
rxn03136_c0: 1-(5'-Phosphoribosyl)-5-amino-4-(N-succinocarboxamide)-imidazole AMP-lyase | SAICAR ⇌ H+ + Fumarate + AICAR | cytosol | 4.3.2.2 | purB | -
rxn03137_c0: 10-Formyltetrahydrofolate:5'-phosphoribosyl-5-amino-4-imidazolecarboxamide formyltransferase | 10-Formyltetrahydrofolate + AICAR ⇌ Tetrahydrofolate + FAICAR | cytosol | 2.1.2.3 | Bovatus_RS06015 and purH | -
rxn03004_c0: 10-Formyltetrahydrofolate:5'-phosphoribosylglycinamide formyltransferase | 10-Formyltetrahydrofolate + GAR ⇌ H+ + Tetrahydrofolate + N-Formyl-GAR | cytosol | 2.1.2.2 | purN | -
rxn03084_c0: 5'-Phosphoribosylformylglycinamide:L-glutamine amido-ligase (ADP-forming) | H2O + ATP + L-Glutamine + N-Formyl-GAR → ADP + Phosphate + L-Glutamate + H+ + 5'-Phosphoribosylformylglycinamidine | cytosol | 6.3.5.3 | purL | -
rxn02937_c0: 2-(Formamido)-N1-(5-phosphoribosyl)acetamidine cyclo-ligase (ADP-forming) | ATP + 5'-Phosphoribosylformylglycinamidine ⇌ ADP + Phosphate + H+ + AIR | cytosol | 6.3.3.1 | Bovatus_RS21995 | -
rxn00832_c0: IMP 1,2-hydrolase (decyclizing) | H2O + IMP ⇌ FAICAR | cytosol | 2.1.2.3, 3.5.4.10 | Bovatus_RS06015 and purH | -
rxn00831_c0: Inosine 5'-monophosphate phosphohydrolase | H2O + IMP → Phosphate + Inosine | cytosol | 3.1.3.5, 3.1.3.99 | Bovatus_RS01655 and Bovatus_RS12835 and Bovatus_RS12840 | -
rxn00834_c0: IMP:NAD+ oxidoreductase | H2O + NAD + IMP ⇌ NADH + H+ + XMP | cytosol | 1.1.1.205 | guaB | -
rxn00917_c0: Xanthosine-5'-phosphate:L-glutamine amido-ligase (AMP-forming) | H2O + ATP + L-Glutamine + XMP → PPi + AMP + L-Glutamate + 3 H+ + GMP | cytosol | 6.3.5.2 | guaA and guaA | -
rxn01961_c0: Xanthosine 5'-phosphate phosphohydrolase | H2O + XMP → Phosphate + Xanthosine | cytosol | 3.1.3.5 | Bovatus_RS12835 and Bovatus_RS01655 and Bovatus_RS12840 | -
rxn01649_c0: Xanthosine:orthophosphate ribosyltransferase | Phosphate + Xanthosine ⇌ XAN + Ribose 1-phosphate | cytosol | 2.4.2.-, 2.4.2.1 | Bovatus_RS23240 and Bovatus_RS11935 | -
rxn01544_c0: XMP:pyrophosphate phosphoribosyltransferase | PRPP + XAN → PPi + H+ + XMP | cytosol | 2.4.2.22, 2.4.2.8 | hpt or xpt | -
rxn01985_c0: Deoxyinosine:orthophosphate ribosyltransferase | Phosphate + Deoxyinosine ⇌ HYXN + deoxyribose-1-phosphate | cytosol | 2.4.2.1, 2.4.2.4 | Bovatus_RS23240 and Bovatus_RS11935 | -
rxn02938_c0: 1-(5-Phospho-D-ribosyl)-5-amino-4-imidazolecarboxylate carboxy-lyase | H+ + 5'-Phosphoribosyl-4-carboxy-5-aminoimidazole → CO2 + AIR | cytosol | 4.1.1.21 | purE or purE | -
rxn01445_c0: 2'-Deoxyguanosine 5'-monophosphate phosphohydrolase | H2O + dGMP → Phosphate + Deoxyguanosine | cytosol | 3.1.3.5 | Bovatus_RS01655 and Bovatus_RS12835 and Bovatus_RS12840 | -
rxn01352_c0: dGTP triphosphohydrolase | H2O + dGTP ⇌ Deoxyguanosine + Triphosphate | cytosol | 3.1.5.1 | Bovatus_RS17525 | -
rxn05234_c0: 2'-Deoxyguanosine 5'-triphosphate:oxydized-thioredoxin 2'-oxidoreductase | GTP + trdrd → H2O + dGTP + trdox | cytosol | 1.17.4.2 | Bovatus_RS09640 and nrdD | -
rxn01353_c0: ATP:dGDP phosphotransferase | ATP + dGDP ⇌ ADP + dGTP | cytosol | 2.7.4.6 | ndk | -
rxn04457_c0: rxn04457 | 5-Hydroxy-2-oxo-4-ureido-2,5-dihydro-1H-imidazole-5-carboxylate → CO2 + (R)-Allantoin | cytosol | - | - | -
rxn00790_c0: 5-phosphoribosylamine:diphosphate phospho-alpha-D-ribosyltransferase (glutamate-amidating) | H2O + L-Glutamine + PRPP → PPi + L-Glutamate + H+ + 5-Phosphoribosylamine | cytosol | 2.4.2.14 | Bovatus_RS05830 and Bovatus_RS23385 | -
rxn02895_c0: 5-Phospho-D-ribosylamine:glycine ligase (ADP-forming) | ATP + Glycine + 5-Phosphoribosylamine → ADP + Phosphate + H+ + GAR | cytosol | 6.3.4.13 | purD | -
rxn00237_c0: ATP:GDP phosphotransferase | ATP + GDP ⇌ ADP + GTP | cytosol | 2.7.4.6 | ndk | -
rxn00132_c0: Adenosine 5'-monophosphate phosphohydrolase | H2O + AMP → Phosphate + Adenosine | cytosol | 3.1.3.5 | Bovatus_RS01655 and Bovatus_RS12835 and Bovatus_RS12840 | -
rxn01509_c0: ATP:(d)GMP phosphotransferase | ATP + H+ + dGMP ⇌ ADP + dGDP | cytosol | 2.7.4.12, 2.7.4.8 | gmk | -
rxn03147_c0: 1-(5-Phosphoribosyl)-5-amino-4-carboxyimidazole:L-aspartate ligase (ADP-forming) | ATP + L-Aspartate + 5'-Phosphoribosyl-4-carboxy-5-aminoimidazole → ADP + Phosphate + H+ + SAICAR | cytosol | 6.3.2.6 | Bovatus_RS22040 | -
rxn00515_c0: ATP:IDP phosphotransferase | ATP + IDP ⇌ ADP + ITP | cytosol | 2.7.4.6 | ndk | -
rxn00775_c0: ADPribose ribophosphohydrolase | H2O + ADPribose → AMP + 2 H+ + ribose-5-phosphate | cytosol | 3.6.1.-, 3.6.1.13, 3.6.1.21 | Bovatus_RS09225 | -
rxn00379_c0: ATP:sulfate adenylyltransferase | ATP + Sulfate ⇌ PPi + APS | cytosol | 2.7.7.4 | cysD or cysN | -
rxn00361_c0: ATP:adenylylsulfate 3'-phosphotransferase | ATP + APS ⇌ ADP + 3-phosphoadenylylsulfate + H+ | cytosol | 2.7.1.25 | cysC | -
rxn00303_c0: ATP:GTP 3'-diphosphotransferase | ATP + GTP ⇌ AMP + 2 H+ + Guanosine 5'-triphosphate,3'-diphosphate | cytosol | 2.7.6.5 | Bovatus_RS04605 or Bovatus_RS20945 | -
rxn00065_c0: ATP diphosphate-lyase (cyclizing; 3',5'-cyclic-AMP-forming) | ATP → PPi + H+ + cAMP | cytosol | 4.6.1.1 | Bovatus_RS00850 or Bovatus_RS00850 | -
rxn01127_c0: ATP:dAMP phosphotransferase | ATP + H+ + dAMP ⇌ ADP + dADP | cytosol | 2.7.4.11, 2.7.4.3 | Bovatus_RS22720 | -
rxn00839_c0: ATP:dADP phosphotransferase | ATP + dADP ⇌ ADP + dATP | cytosol | 2.7.4.6 | ndk | -
rxn02521_c0: 2',3'-Cyclic AMP 3'-nucleotidohydrolase | H2O + 2',3'-Cyclic AMP → H+ + 3'-AMP | cytosol | 3.1.4.16 | Bovatus_RS01655 | -
rxn03483_c0: 2',3'-Cyclic GMP 3'-nucleotidohydrolase | H2O + 2',3'-Cyclic GMP → H+ + Gp | cytosol | 3.1.4.16 | Bovatus_RS01655 | -
rxn01507_c0: 2'-Deoxyadenosine 5'-monophosphate phosphohydrolase | H2O + dAMP → Phosphate + Deoxyadenosine | cytosol | 3.1.3.5 | Bovatus_RS01655 and Bovatus_RS12835 and Bovatus_RS12840 | -
rxn05232_c0: 2'-Deoxyadenosine 5'-triphosphate:oxydized-thioredoxin 2'-oxidoreductase | ATP + trdrd → H2O + dATP + trdox | cytosol | 1.17.4.2 | Bovatus_RS09640 and nrdD | -

Genes: hpt, Bovatus_RS23240, Bovatus_RS11935, purB, cysC, Bovatus_RS20945, Bovatus_RS22720, Bovatus_RS01655, Bovatus_RS12835, Bovatus_RS12840, Bovatus_RS03705, purE, guaA, Bovatus_RS09640, nrdD, Bovatus_RS16340, Bovatus_RS05830, Bovatus_RS23385, ndk, Bovatus_RS09275, Bovatus_RS17525, gmk, Bovatus_RS22040, xpt, Bovatus_RS06015, purH, Bovatus_RS09225, purD, cysD, cysN, Bovatus_RS04605, Bovatus_RS00850, Bovatus_RS21995, guaB, purL, purN